Membrane Lipid Metabolism in Escherichia coli str. K-12 substr. MG1655
Subsystem of m9-EX_glc__D_e:10.0-EX_o2_e:0.0Context_Model (extrevaro/e-merlin), a genome-scale metabolic model of Escherichia coli str. K-12 substr. MG1655. It holds 6 reactions and 12 genes.
The model file names no subsystems; reactions are grouped by the subsystem or pathway that their identifiers have in BiGG, VMH, KEGG or MetaCyc, so a group may be only a fragment of its pathway.

1. Acetyl-CoA C-acetyltransferase (ACACT1r), EC 2.3.1.9
   2 Acetyl-CoA <-> Acetoacetyl-CoA + CoA  (cytosol)
   Genes: atoB [b2224] or fadI [b2342] or fadA [b3845]

2. Acetyl-CoA carboxylase (ACCOAC), EC 6.4.1.2
   Acetyl-CoA + ATP C10H12N5O13P3 + Bicarbonate -> ADP C10H12N5O10P2 + Malonyl CoA C24H33N7O19P3S + H+ + Phosphate  (cytosol)
   Genes: accA [b0185] and accD [b2316] and accB [b3255] and accC [b3256]

3. Malonyl-CoA-ACP transacylase (MCOATA), EC 2.3.1.-, 2.3.1.0, 2.3.1.39
   Acyl carrier protein + Malonyl CoA C24H33N7O19P3S <-> CoA + Malonyl-[acyl-carrier protein]  (cytosol)
   Genes: fabD [b1092] and acpP [b1094]

4. Beta-ketoacyl-ACP synthase (KAS14), EC 2.3.1.-, 2.3.1.179, 2.3.1.180
   Acetyl-ACP + Malonyl-[acyl-carrier protein] + H+ -> Acyl carrier protein + Acetoacetyl-ACP + CO2  (cytosol)
   Genes: fabF [b1095] or fabB [b2323]

5. Beta-ketoacyl-ACP synthase (2) (KAS15), EC 2.3.1.180
   Acetyl-CoA + Malonyl-[acyl-carrier protein] + H+ -> Acetoacetyl-ACP + CO2 + CoA  (cytosol)
   Genes: fabH [b1091]

6. Malonyl-ACP decarboxylase (MACPD), EC 2.3.1, 4.1.1.87
   Malonyl-[acyl-carrier protein] + H+ -> Acetyl-ACP + CO2  (cytosol)
   Genes: fabB [b2323]

Genes: atoB, fadI, fadA, accA, accD, accB, accC, fabF, fabB, fabH, fabD, acpP